Folate biosynthesis in Synechococcus sp. CC9311
Subsystem of KBase model GCF_000014585.1, a genome-scale metabolic model of Synechococcus sp. CC9311. It holds 16 reactions and 14 genes.
The model file names no subsystems; reactions are grouped by the subsystem or pathway that their identifiers have in BiGG, VMH, KEGG or MetaCyc, so a group may be only a fragment of its pathway.

1. Tetrahydrobiopterin:NADP+ oxidoreductase, EC 1.1.1.153
   NADP + Tetrahydrobiopterin <=> NADPH + H+ + 6-Lactoyl-5,6,7,8-tetrahydropterin  (cytosol)
   Genes: SYNC_RS09145

2. 6-Lactoyl-5,6,7,8-tetrahydropterin:NADP+ 2'-oxidoreductase, EC 1.1.1.153, 1.1.1.220
   NADP + 6-Lactoyl-5,6,7,8-tetrahydropterin <=> NADPH + H+ + 6-Pyruvoyltetrahydropterin  (cytosol)
   Genes: SYNC_RS09145

3. 2-amino-4-hydroxy-6-(erythro-1,2,3-trihydroxypropyl) dihydropteridine triphosphate lyase, EC 4.2.3.12
   7,8-Dihydroneopterin 3'-triphosphate <=> Triphosphate + 6-Pyruvoyltetrahydropterin  (cytosol)
   Genes: SYNC_RS11710

4. chorismate:L-glutamine aminotransferase, EC 2.6.1.85
   L-Glutamine + Chorismate <=> L-Glutamate + ADC  (cytosol)
   Genes: SYNC_RS12235 or SYNC_RS12235 or SYNC_RS13115

5. 7,8-dihydropteroate:L-glutamate ligase (ADP-forming), EC 6.3.2.12, 6.3.2.17
   ATP + L-Glutamate + Dihydropteroate => ADP + Phosphate + H+ + Dihydrofolate  (cytosol)
   Genes: SYNC_RS03570

6. Tetrahydrofolate:L-glutamate gamma-ligase (ADP-forming), EC 6.3.2.17
   ATP + L-Glutamate + Tetrahydrofolate => ADP + Phosphate + H+ + THF-L-glutamate  (cytosol)
   Genes: SYNC_RS03570

7. 4-amino-4-deoxychorismate pyruvate-lyase, EC 4.1.3.38
   ADC => Pyruvate + H+ + ABEE  (cytosol)
   Genes: SYNC_RS13120

8. 2-amino-4-hydroxy-6-hydroxymethyl-7,8-dihydropteridine-diphosphate:4-aminobenzoate 2-amino-4-hydroxydihydropteridine-6-methenyltransferase, EC 2.5.1.15
   ABEE + 2-Amino-4-hydroxy-6-hydroxymethyl-7-8-dihydropteridinediphosphate => PPi + H+ + Dihydropteroate  (cytosol)
   Genes: SYNC_RS05605

9. 2-amino-4-hydroxy-6-hydroxymethyl-7,8-dihydropteridine:4-aminobenzoate 2-amino-4-hydroxydihydropteridine-6-methenyltransferase, EC 2.5.1.15
   ABEE + 6-hydroxymethyl dihydropterin <=> H2O + Dihydropteroate  (cytosol)
   Genes: SYNC_RS05605

10. GTP 8,9-hydrolase, EC 3.5.4.16
   H2O + GTP => Formamidopyrimidine nucleoside triphosphate  (cytosol)
   Genes: SYNC_RS09140

11. formamidopyrimidine nucleoside triphosphate amidohydrolase, EC 3.5.4.16
   H2O + Formamidopyrimidine nucleoside triphosphate <=> Formate + H+ + 2,5-Diaminopyrimidine nucleoside triphosphate  (cytosol)
   Genes: SYNC_RS09140

12. 2,5-Diaminopyrimidine nucleoside triphosphate mutase, EC 3.5.4.16
   2,5-Diaminopyrimidine nucleoside triphosphate <=> 2,5-Diamino-6-(5'-triphosphoryl-3',4'-trihydroxy-2'-oxopentyl)- amino-4-oxopyrimidine  (cytosol)
   Genes: SYNC_RS09140

13. 2-Amino-4-hydroxy-6-(erythro-1,2,3-trihydroxypropyl) dihydropteridine triphosphate hydrolase, EC 3.5.4.16
   2,5-Diamino-6-(5'-triphosphoryl-3',4'-trihydroxy-2'-oxopentyl)- amino-4-oxopyrimidine => H2O + 7,8-Dihydroneopterin 3'-triphosphate  (cytosol)
   Genes: SYNC_RS09140

14. 2-Amino-4-hydroxy-6-(erythro-1,2,3-trihydroxypropyl) dihydropteridine triphosphate phosphohydrolase (alkaline optimum), EC 3.1.3.1
   3 H2O + 7,8-Dihydroneopterin 3'-triphosphate => 3 Phosphate + 3 H+ + Dihydroneopterin  (cytosol)
   Genes: SYNC_RS03410 and SYNC_RS13555 and SYNC_RS05845 and SYNC_RS05635

15. 2-amino-4-hydroxy-6-(D-erythro-1,2,3-trihydroxypropyl)-7,8-dihydropteridine glycolaldehyde-lyase, EC 4.1.2.25
   Dihydroneopterin <=> Glycolaldehyde + 6-hydroxymethyl dihydropterin  (cytosol)
   Genes: SYNC_RS08635

16. ATP:2-amino-4-hydroxy-6-hydroxymethyl-7,8-dihydropteridine 6'-pyrophosphotransferase, EC 2.7.6.3
   ATP + 6-hydroxymethyl dihydropterin <=> AMP + H+ + 2-Amino-4-hydroxy-6-hydroxymethyl-7-8-dihydropteridinediphosphate  (cytosol)
   Genes: SYNC_RS01200